A KEGG organism pathway
Organism: Pseudomonas sp. RU47 (Prokaryotes > Bacteria > other Gammaproteobacteria > Pseudomonas)
The steps and any description are KEGG's general ones. This genome's genes are matched to them by orthology.
Only part of this genome's gene assignments is listed here.

[Reactions]
- sn-Glycerol 3-phosphate => 1-Acyl-sn-glycerol 3-phosphate. sn-Glycerol 3-phosphate + Acyl-CoA <=> 1-Acyl-sn-glycerol 3-phosphate + CoA (R00851, EC 2.3.1.15). Catalysed by glycerol-3-phosphate O-acyltransferase: CCX46_05545.
- Glycerol => sn-Glycerol 3-phosphate. ATP + Glycerol <=> ADP + sn-Glycerol 3-phosphate (R00847, EC 2.7.1.30). Catalysed by glycerol kinase: glpK (CCX46_23845).
- Acyl-[acyl-carrier protein] => Acyl phosphate. Acyl-[acyl-carrier protein] + Orthophosphate <=> Acyl phosphate + Acyl-carrier protein (R12240, EC 2.3.1.274). Catalysed by phosphate acyltransferase: CCX46_21690.

The pathway described above: Glycerolipid metabolism - Pseudomonas sp. RU47
KEGG pathway psru00561
Class: Metabolism > Lipid metabolism
